E. coli iJR904 (bioasp/meneco-pp): Nucleotide Salvage Pathway
Organism: an organism or community that the file does not name
80 reactions.
The model file names no subsystems; reactions are grouped by the subsystem or pathway that their identifiers have in BiGG, VMH, KEGG or MetaCyc, so a group may be only a fragment of its pathway.

reaction | equation | compartment | EC | gene rule | PMID
2',3'-cyclic-nucleotide phosphodiesterase (UMP) (periplasm) | 2',3'-Cyclic UMP + H2O => 3 UMP C9H11N2O9P + H+ | periplasm | 3.1.4.16 | - | -
2',3'-cyclic-nucleotide phosphodiesterase (AMP) (periplasm) | 2',3'-Cyclic AMP + H2O => 3 AMP C10H12N5O7P + H+ | periplasm | 3.1.4.16 | - | -
3'-nucleotidase (GMP) (periplasm) | Guanosine 3 phosphate C10H12N5O8P + H2O => Guanosine + Phosphate | periplasm | 3.1.3.6 | - | -
Adenine deaminase | Adenine + H2O + H+ => Hypoxanthine + Ammonium | cytosol | 3.5.4.2 | - | -
Hypoxanthine dehydrogenase | H2O + Hypoxanthine + NAD+ => H+ + Xanthine + NADH | cytosol | 1.17.1.4 | - | -
Purine-nucleoside phosphorylase (Xanthosine) | Phosphate + Xanthosine <=> Alpha-D-Ribose 1-phosphate + Xanthine | cytosol | 2.4.2.-, 2.4.2.1 | - | -
Purine-nucleoside phosphorylase (Guanosine) | Guanosine + Phosphate <=> Alpha-D-Ribose 1-phosphate + Guanine | cytosol | 2.4.2.1, 2.4.2.15 | - | -
Guanine deaminase | Guanine + H2O + H+ => Xanthine + Ammonium | cytosol | 3.5.4.3 | - | -
Xanthine phosphoribosyltransferase | 5-Phospho-alpha-D-ribose 1-diphosphate + Xanthine => Diphosphate + Xanthosine 5'-phosphate | cytosol | 2.4.2.22, 2.4.2.8 | - | -
5'-nucleotidase (XMP) | H2O + Xanthosine 5'-phosphate => Xanthosine + Phosphate | cytosol | 3.1.3.5 | - | -
Guanine phosphoribosyltransferase | Guanine + 5-Phospho-alpha-D-ribose 1-diphosphate => GMP C10H12N5O8P + Diphosphate | cytosol | 2.4.2.22, 2.4.2.7, 2.4.2.8 | - | -
5'-nucleotidase (GMP) | GMP C10H12N5O8P + H2O => Guanosine + Phosphate | cytosol | 3.1.3.5 | - | -
Hypoxanthine phosphoribosyltransferase (Hypoxanthine) | Hypoxanthine + 5-Phospho-alpha-D-ribose 1-diphosphate => IMP C10H11N4O8P + Diphosphate | cytosol | 2.4.2.8 | - | -
5'-nucleotidase (IMP) | H2O + IMP C10H11N4O8P => Inosine + Phosphate | cytosol | 3.1.3.5, 3.1.3.99 | - | -
Inosine hydrolase | H2O + Inosine => Hypoxanthine + rib-D | cytosol | 3.2.2.1, 3.2.2.2, 3.2.2.8 | - | -
Purine-nucleoside phosphorylase (Deoxyinosine) | Deoxyinosine + Phosphate <=> Hypoxanthine + 2-Deoxy-D-ribose 1-phosphate | cytosol | 2.4.2.1, 2.4.2.4 | - | -
Thymidine phosphorylase | Phosphate + Thymidine C10H14N2O5 <=> Thymine C5H6N2O2 + 2-Deoxy-D-ribose 1-phosphate | cytosol | 2.4.2.2, 2.4.2.4 | - | -
Insosine kinase | ATP C10H12N5O13P3 + Inosine => IMP C10H11N4O8P + ADP C10H12N5O10P2 + H+ | cytosol | 2.7.1.73 | - | -
Adenylate kinase | AMP C10H12N5O7P + ATP C10H12N5O13P3 <=> 2 ADP C10H12N5O10P2 | cytosol | 2.7.4.3 | - | -
Adenosine kinase | Adenosine + ATP C10H12N5O13P3 => ADP C10H12N5O10P2 + H+ + AMP C10H12N5O7P | cytosol | 2.7.1.20, 2.7.1.74 | - | -
Ap4A hydrolase | P1,P4-Bis(5'-adenosyl) tetraphosphate + H2O => 2 ADP C10H12N5O10P2 + 2 H+ | cytosol | 3.6.1.41 | - | -
ATP amine hydrolysis (spontaneous) | ATP C10H12N5O13P3 + H2O + H+ => ITP C10H11N4O14P3 + Ammonium | cytosol | 3.5.4.17, 3.5.4.18 | - | -
Nucleoside-triphosphatase (ITP) | H2O + ITP C10H11N4O14P3 => H+ + Phosphate + IDP C10H11N4O11P2 | cytosol | 3.6.1, 3.6.1.5 | - | -
Nucleoside triphosphate pyrophosphorylase (itp) | H2O + ITP C10H11N4O14P3 => IMP C10H11N4O8P + H+ + Diphosphate | cytosol | 3.6.1.-, 3.6.1.8, 3.6.1.9 | - | -
Cytosine deaminase | Cytosine + H2O + H+ => Ammonium + Uracil | cytosol | 3.5.4.1 | - | -
Uracil phosphoribosyltransferase | 5-Phospho-alpha-D-ribose 1-diphosphate + Uracil => UMP C9H11N2O9P + Diphosphate | cytosol | 2.4.2.9 | - | -
UMP kinase | ATP C10H12N5O13P3 + UMP C9H11N2O9P <=> ADP C10H12N5O10P2 + UDP C9H11N2O12P2 | cytosol | 2.7.4.14, 2.7.4.22, 2.7.4.4 | - | -
Nucleoside-diphosphate kinase (ATP:UDP) | ATP C10H12N5O13P3 + UDP C9H11N2O12P2 <=> ADP C10H12N5O10P2 + UTP C9H11N2O15P3 | cytosol | 2.7.4.6 | - | -
Ribonucleoside-triphosphate reductase (UTP) (flavodoxin) | Flavodoxin (reduced) - obsolete + UTP C9H11N2O15P3 => Flavodoxin (oxidized) - obsolete + H2O + DUTP C9H11N2O14P3 | cytosol | - | - | -
Ribonucleoside-diphosphate reductase (UDP) | Reduced thioredoxin + UDP C9H11N2O12P2 => H2O + Oxidized thioredoxin + DUDP C9H11N2O11P2 | cytosol | 1.17.4.1 | - | -
Ribonucleoside-diphosphate reductase (UDP) (glutaredoxin) | Glutaredoxin (reduced) + UDP C9H11N2O12P2 => H2O + Glutaredoxin (oxidized) + DUDP C9H11N2O11P2 | cytosol | - | - | -
Cytidylate kinase (dCMP) | ATP C10H12N5O13P3 + DCMP C9H12N3O7P <=> ADP C10H12N5O10P2 + DCDP C9H12N3O10P2 | cytosol | 2.7.4.13, 2.7.4.14, 2.7.4.25 | - | -
Gp4G hydrolase | P1,P4-Bis(5'-guanosyl) tetraphosphate + H2O => 2 H+ + 2 GDP C10H12N5O11P2 | cytosol | - | - | -
GTP amine hydrolysis (spontaneous) | GTP C10H12N5O14P3 + H2O + H+ => XTP + Ammonium | cytosol | - | - | -
Nucleoside-triphosphatase (XTP) | H2O + XTP => XDP + H+ + Phosphate | cytosol | 3.6.1 | - | -
Nucleoside triphosphate pyrophosphorylase (xtp) | H2O + XTP => H+ + Diphosphate + Xanthosine 5'-phosphate | cytosol | 3.6.1.-, 3.6.1.66 | - | -
Nicotinate-nucleotide adenylyltransferase | ATP C10H12N5O13P3 + H+ + Nicotinate D-ribonucleotide <=> Deamino-NAD+ + Diphosphate | cytosol | 2.7.7.1, 2.7.7.18 | - | -
5'-nucleotidase (dUMP) | DUMP C9H11N2O8P + H2O => Phosphate + Deoxyuridine | cytosol | 3.1.3.5, 3.1.3.89 | - | -
5'-nucleotidase (XMP) | H2O + Xanthosine 5'-phosphate => Xanthosine + Phosphate | periplasm | 3.1.3.5 | - | -
5'-nucleotidase (dIMP) (periplasm) | DIMP C10H12N4O7P + H2O => Phosphate + Deoxyinosine | periplasm | - | - | -
5'-nucleotidase (dUMP) | DUMP C9H11N2O8P + H2O => Phosphate + Deoxyuridine | periplasm | 3.1.3.5, 3.1.3.89 | - | -
5'-nucleotidase (UMP) | H2O + UMP C9H11N2O9P => Phosphate + Uridine | periplasm | 3.1.3.5 | - | -
5'-nucleotidase (dCMP) | DCMP C9H12N3O7P + H2O => Deoxycytidine + Phosphate | cytosol | 3.1.3.5, 3.1.3.89 | - | -
Deoxycytidine deaminase | Deoxycytidine + H2O + H+ => Ammonium + Deoxyuridine | cytosol | 3.5.4.5 | - | -
5'-nucleotidase (CMP) | CMP C9H12N3O8P + H2O => Phosphate + Cytidine | periplasm | 3.1.3.5, 3.1.3.91 | - | -
5'-nucleotidase (dAMP) | DAMP C10H12N5O6P + H2O => Phosphate + dad-2 | periplasm | 3.1.3.5, 3.1.3.89 | - | -
5'-nucleotidase (dGMP) | DGMP C10H12N5O7P + H2O => Phosphate + Deoxyguanosine | periplasm | 3.1.3.5, 3.1.3.89 | - | -
5'-nucleotidase (GMP) | GMP C10H12N5O8P + H2O => Guanosine + Phosphate | periplasm | 3.1.3.5 | - | -
Nucleoside-triphosphatase (GTP) | GTP C10H12N5O14P3 + H2O => H+ + Phosphate + GDP C10H12N5O11P2 | cytosol | 3.6.1.15, 3.6.1.5, 3.6.5.1 | - | -
Nucleoside-triphosphatase (GTP) (periplasm) | GTP C10H12N5O14P3 + H2O => GDP C10H12N5O11P2 + Phosphate + H+ | periplasm | 3.6.1.15, 3.6.1.5, 3.6.5.1 | - | -
Nucleoside triphosphate pyrophosphorylase (gtp) | GTP C10H12N5O14P3 + H2O => H+ + GMP C10H12N5O8P + Diphosphate | cytosol | 3.6.1.-, 3.6.1.8, 3.6.1.9 | - | -
Nucleoside triphosphate pyrophosphorylase (atp) | ATP C10H12N5O13P3 + H2O => H+ + Diphosphate + AMP C10H12N5O7P | cytosol | 3.6.1.8, 3.6.1.9 | - | -
Nucleoside triphosphate tripolyhydrolase | GTP C10H12N5O14P3 + H2O => Guanosine + Inorganic triphosphate | cytosol | - | - | -
3',5'-cyclic-nucleotide phosphodiesterase | CAMP C10H11N5O6P + H2O => H+ + AMP C10H12N5O7P | cytosol | 3.1.4.17, 3.1.4.53 | - | -
Ribonucleoside-diphosphate reductase (ADP) | ADP C10H12N5O10P2 + Reduced thioredoxin => H2O + Oxidized thioredoxin + DADP C10H12N5O9P2 | cytosol | 1.17.4.1 | - | -
Nucleoside-diphosphate kinase (ATP:dADP) | ATP C10H12N5O13P3 + DADP C10H12N5O9P2 <=> ADP C10H12N5O10P2 + DATP C10H12N5O12P3 | cytosol | 2.7.4.6 | - | -
DATP amine hydrolysis (spontaneous) | DATP C10H12N5O12P3 + H2O + H+ => DITP(4-) + Ammonium | cytosol | - | - | -
Nucleoside-triphosphatase (dITP) | DITP(4-) + H2O => DIDP; 2'-deoxyinosine-5'-diphosphate(3-) + H+ + Phosphate | cytosol | - | - | -
Nucleoside triphosphate pyrophosphorylase (ditp) | DITP(4-) + H2O => H+ + DIMP C10H12N4O7P + Diphosphate | cytosol | 3.6.1.-, 3.6.1.66 | - | -
Nucleoside triphosphate pyrophosphorylase (datp) | DATP C10H12N5O12P3 + H2O => H+ + DAMP C10H12N5O6P + Diphosphate | cytosol | 3.6.1.19, 3.6.1.9 | - | -
5'-nucleotidase (dAMP) | DAMP C10H12N5O6P + H2O => Phosphate + dad-2 | cytosol | 3.1.3.5, 3.1.3.89 | - | -
Ribonucleoside-diphosphate reductase (GDP) | GDP C10H12N5O11P2 + Reduced thioredoxin => H2O + DGDP C10H12N5O10P2 + Oxidized thioredoxin | cytosol | 1.17.4.1 | - | -
Deoxyguanylate kinase (dGMP:ATP) | ATP C10H12N5O13P3 + DGMP C10H12N5O7P <=> ADP C10H12N5O10P2 + DGDP C10H12N5O10P2 | cytosol | 2.7.4.12, 2.7.4.13, 2.7.4.8 | - | -
Nucleoside-diphosphate kinase (ATP:dGDP) | ATP C10H12N5O13P3 + DGDP C10H12N5O10P2 <=> ADP C10H12N5O10P2 + DGTP C10H12N5O13P3 | cytosol | 2.7.4.6 | - | -
Nucleoside triphosphate pyrophosphorylase (dgtp) | DGTP C10H12N5O13P3 + H2O => DGMP C10H12N5O7P + H+ + Diphosphate | cytosol | 3.6.1.-, 3.6.1.19, 3.6.1.9 | - | -
Nucleoside triphosphate tripolyhydrolase | DGTP C10H12N5O13P3 + H2O => Deoxyguanosine + Inorganic triphosphate | cytosol | 3.1.5.1 | - | -
Ribonucleoside-diphosphate reductase (GDP) (glutaredoxin) | GDP C10H12N5O11P2 + Glutaredoxin (reduced) => H2O + DGDP C10H12N5O10P2 + Glutaredoxin (oxidized) | cytosol | - | - | -
Ribonucleoside-triphosphate reductase (ATP) (flavodoxin) | ATP C10H12N5O13P3 + Flavodoxin (reduced) - obsolete => Flavodoxin (oxidized) - obsolete + H2O + DATP C10H12N5O12P3 | cytosol | - | - | -
Cytidine deaminase | Cytidine + H2O + H+ => Uridine + Ammonium | cytosol | 3.5.4.5 | - | -
Uridine kinase (GTP:Uridine) | GTP C10H12N5O14P3 + Uridine => H+ + UMP C9H11N2O9P + GDP C10H12N5O11P2 | cytosol | 2.7.1.48 | - | -
Cytidine kinase (GTP) | Cytidine + GTP C10H12N5O14P3 => H+ + CMP C9H12N3O8P + GDP C10H12N5O11P2 | cytosol | 2.7.1.213, 2.7.1.48 | - | -
Cytidylate kinase (CMP) | ATP C10H12N5O13P3 + CMP C9H12N3O8P <=> ADP C10H12N5O10P2 + CDP C9H12N3O11P2 | cytosol | 2.7.4.14, 2.7.4.25 | - | -
Nucleoside-diphosphate kinase (ATP:CDP) | ATP C10H12N5O13P3 + CDP C9H12N3O11P2 <=> ADP C10H12N5O10P2 + CTP C9H12N3O14P3 | cytosol | 2.7.4.6 | - | -
Nucleoside-triphosphatase (CTP) | CTP C9H12N3O14P3 + H2O => H+ + Phosphate + CDP C9H12N3O11P2 | cytosol | 3.6.1.15, 3.6.1.5 | - | -
Ribonucleoside-diphosphate reductase (CDP) (glutaredoxin) | CDP C9H12N3O11P2 + Glutaredoxin (reduced) => DCDP C9H12N3O10P2 + H2O + Glutaredoxin (oxidized) | cytosol | - | - | -
5'-nucleotidase (CMP) | CMP C9H12N3O8P + H2O => Phosphate + Cytidine | cytosol | 3.1.3.5, 3.1.3.91 | - | -
DTMP kinase | ATP C10H12N5O13P3 + DTMP C10H13N2O8P <=> ADP C10H12N5O10P2 + DTDP C10H13N2O11P2 | cytosol | 2.7.4.12, 2.7.4.13, 2.7.4.9 | - | -
Nucleoside-diphosphate kinase (ATP:dTDP) | ATP C10H12N5O13P3 + DTDP C10H13N2O11P2 <=> ADP C10H12N5O10P2 + DTTP C10H13N2O14P3 | cytosol | 2.7.4.6 | - | -
Nucleoside triphosphate pyrophosphorylase (dttp) | DTTP C10H13N2O14P3 + H2O => H+ + DTMP C10H13N2O8P + Diphosphate | cytosol | 3.6.1.19, 3.6.1.9 | - | -
5'-nucleotidase (dTMP) | DTMP C10H13N2O8P + H2O => Thymidine C10H14N2O5 + Phosphate | cytosol | 3.1.3.35, 3.1.3.5, 3.1.3.89 | - | -